Methionine Metabolism in Prevotella copri DSM 18205
Subsystem of EMBL GEMs Prevotella copri DSM 18205, a genome-scale metabolic model of Prevotella copri DSM 18205. It holds 16 reactions and 11 genes.
The model file names no subsystems; reactions are grouped by the subsystem or pathway that their identifiers have in BiGG, VMH, KEGG or MetaCyc, so a group may be only a fragment of its pathway.

reaction | equation | compartment | EC | gene rule | PMID
HSERTA: Homoserine O trans acetylase | Acetyl-CoA + L-Homoserine ⇌ CoA + O Acetyl L homoserine | cytosol | 2.3.1.31 | metA or LK433_RS04370 | -
AHSERL2: O acetylhomoserine  thiol  lyase | Hydrogen sulfide + O Acetyl L homoserine → Acetate + H+ + L-Homocysteine | cytosol | 2.5.1.49 | LK433_RS04370 or LK433_RS11610 or WP_082231235.1 | -
HCYSMT: Homocysteine S-methyltransferase | S-Adenosyl-L-methionine + L-Homocysteine → S-Adenosyl-L-homocysteine + H+ + L-Methionine | cytosol | 2.1.1.10 | LK433_RS02885 | -
AHCYSNS: S-adenosylhomocysteine nucleosidase | S-Adenosyl-L-homocysteine + H2O → Adenine + S-Ribosyl-L-homocysteine | cytosol | 3.2.2.9 | LK433_RS13160 | -
RHCCE: S-ribosylhomocysteine cleavage enzyme | S-Ribosyl-L-homocysteine → 4,5-dihydroxy-2,3-pentanedione + L-Homocysteine | cytosol | 4.4.1.21 | LK433_RS13165 | -
DHPTDCs: 4,5-dihydroxy-2,3-pentanedione cyclization (spontaneous) | 4,5-dihydroxy-2,3-pentanedione → H2O + 4-hydroxy-5-methyl-3(2H)-furanone | cytosol | - | none (spontaneous) | -
METS: Methionine synthase | 5-Methyltetrahydrofolate + L-Homocysteine → H+ + L-Methionine + 5,6,7,8-Tetrahydrofolate | cytosol | 2.1.1.13 | metH | -
METAT: Methionine adenosyltransferase | ATP + H2O + L-Methionine → S-Adenosyl-L-methionine + Phosphate + Diphosphate | cytosol | 2.5.1.6 | metK | -
CYTOM: Cytosine 5 methyltransferase | S-Adenosyl-L-methionine + Cytosine ⇌ S-Adenosyl-L-homocysteine + H+ + 5-Methylcytosine | cytosol | 2.1.1.37 | LK433_RS06770 | -
METGL: Methionine g lyase | H2O + L-Methionine → 2-Oxobutanoate + Ammonium + Methanethiol | cytosol | 4.4.1.11 | WP_082231235.1 | -
METS_1: METS | 5-Methyltetrahydrofolate + L-Homocysteine → L-Methionine + 5,6,7,8-Tetrahydrofolate | cytosol | 2.1.1.13 | metH | -
HSST: Homoserine O-succinyltransferase | L-Homoserine + Succinyl-CoA → CoA + O-Succinyl-L-homoserine | cytosol | 2.3.1.46 | metA | -
SHSL1: O-succinylhomoserine lyase (L-cysteine) | L-Cysteine + O-Succinyl-L-homoserine → L-Cystathionine + H+ + Succinate | cytosol | 2.5.1.48 | WP_082231235.1 | -
CYSTL: Cystathionine b-lyase | L-Cystathionine + H2O → L-Homocysteine + Ammonium + Pyruvate | cytosol | 4.4.1.8 | LK433_RS00635 | -
SHSL2r: O-succinylhomoserine lyase (H2S) | Hydrogen sulfide + O-Succinyl-L-homoserine → H+ + L-Homocysteine + Succinate | cytosol | 2.5.1.48 | LK433_RS04370 | -
SHSL4r: O succinylhomoserine lyase  elimination   reversible | H2O + O-Succinyl-L-homoserine → 2-Oxobutanoate + H+ + Ammonium + Succinate | cytosol | 4.2.99.9 | WP_082231235.1 | -